Model Exported from COBRA Toolbox (emilpaulitz/PCM): sulfolipid synthesis, prokaryotic pathway
Organism: an organism or community that the file does not name
4 reactions and 4 genes.

- UDP-6-sulfoquinovose [chloroplast] + [GL0201] DG(18:1(9Z)/16:0), prokaryotic [chloroplastMembrane] + 6.09684 prot_G01396 [chloroplast] → Uridine diphosphate [chloroplast] + H+, proton [chloroplast] + [GL0501] SQDG(18:1(9Z)/16:0), prokaryotic [chloroplastMembrane]. sulfoquinovosyl transferase (EC 2.4.1.-), encoded by ATBay_0_5G10220.
- O2, oxygen [chloroplast] + 2 H+, proton [chloroplast] + 2 Reduced ferredoxin [chloroplast] + [GL0501] SQDG(18:1(9Z)/16:0), prokaryotic [chloroplastMembrane] + 91.6688 prot_G01078 [chloroplast] → 2 H2O, water [chloroplast] + 2 Oxidized ferredoxin [chloroplast] + [GL0501] SQDG(18:2(9Z,12Z)/16:0), prokaryotic [chloroplastMembrane]. omega-6 fatty acid desaturase, chloroplastic (EC 1.14.19.23), encoded by ATBay_0_4G37960.
- O2, oxygen [chloroplast] + 2 H+, proton [chloroplast] + 2 Reduced ferredoxin [chloroplast] + [GL0501] SQDG(18:2(9Z,12Z)/16:0), prokaryotic [chloroplastMembrane] + 70.4346 prot_G00828 [chloroplast] → 2 H2O, water [chloroplast] + 2 Oxidized ferredoxin [chloroplast] + [GL0501] SQDG(18:3(9Z,12Z,15Z)/16:0), prokaryotic [chloroplastMembrane]. sn-2 acyl-lipid omega-3 desaturase, chloroplastic (EC 1.14.19.35), encoded by ATBay_0_3G20060.
- O2, oxygen [chloroplast] + 2 H+, proton [chloroplast] + 2 Reduced ferredoxin [chloroplast] + [GL0501] SQDG(18:2(9Z,12Z)/16:0), prokaryotic [chloroplastMembrane] + 69.0637 prot_G01559 [chloroplast] → 2 H2O, water [chloroplast] + 2 Oxidized ferredoxin [chloroplast] + [GL0501] SQDG(18:3(9Z,12Z,15Z)/16:0), prokaryotic [chloroplastMembrane]. sn-2 acyl-lipid omega-3 desaturase, chloroplastic (EC 1.14.19.35), encoded by ATBay_0_5G14370.

Genes: ATBay_0_4G37960, ATBay_0_3G20060, ATBay_0_5G14370, ATBay_0_5G10220